Cardiolipin Biosynthesis CL(14:1(11Z)/14:1(9Z)/14:1(11Z)/22:1(11Z)) (PW009511)

Organism: Saccharomyces cerevisiae S288C
Source: YMDB

Proteins
Probable 1-acyl-sn-glycerol-3-phosphate acyltransferase (SLC1, YDL052C, P33333); Glycerol-3-phosphate O-acyltransferase 1 (GPT1, YBL011W, P32784); Glycerol-3-phosphate O-acyltransferase 2 (GPT2, YKR067W, P36148); Lysophospholipid acyltransferase (ALE1, YOR175C, Q08548); CDP-diacylglycerol--glycerol-3-phosphate 3-phosphatidyltransferase (PGS1, YCL004W, P25578); Phosphatidate cytidylyltransferase (CDS1, YBR029C, P38221); Cardiolipin synthase (CRD1, YDL142C, Q07560); Lipase 5 (TGL5, YOR081C, Q12043); Lipase 4 (TGL4, YKR089C, P36165); Phosphatidylglycerophosphatase GEP4, mitochondrial (GEP4, YHR100C, P38812); Taz1p (N1NWI7); Cld1p (N1P9W4); Mitochondrial distribution and morphology protein 35 (MDM35, YKL053C-A, O60200); Mitochondrial distribution and morphology protein 10 (MDM10, YAL010C, P18409); Maintenance of mitochondrial morphology protein 1 (MMM1, YLL006W, P41800); Mitochondrial distribution and morphology protein 34 (MDM34, YGL219C, P53083); Phosphatidate cytidylyltransferase, mitochondrial (TAM41, YGR046W, P53230); Protein UPS1, mitochondrial (UPS1, YLR193C, Q05776); Lysophosphatidic acid:oleoyl-CoA acyltransferase 1 (LOA1, YPR139C, Q06508); Mitochondrial distribution and morphology protein 12 (MDM12, YOL009C, Q92328)

Metabolites
Coenzyme A; Glycerol 3-phosphate; Pyrophosphate; LPA(16:0/0:0); Cytidine triphosphate; Palmityl-CoA; Dihydroxyacetone phosphate; Cytidine monophosphate; NADPH; NADP; hexadec-2-enoyl-CoA; palmitoyl-CoA; hydron; water; phosphate; PA(16:0/16:1(9Z)); CL(14:1(11Z)/14:1(9Z)/14:1(11Z)/22:1(11Z)); 1-MLCL(0:0/16:0/16:0/16:0); 2-MLCL(16:0/16:0/16:0/0:0); CDP-DG(14:1(11Z)/14:1(9Z)); CDP-DG(16:0/16:0); PA(14:1(11Z)/14:1(9Z)); PGP(16:0/16:0); PG(16:0/16:0); Glycerone phosphate

Reactions of these enzymes among the pathway's metabolites
1. CDP-DG(16:0/16:0) + Glycerol 3-phosphate => PGP(16:0/16:0) + hydron + Cytidine monophosphate; enzyme: CDP-diacylglycerol--glycerol-3-phosphate 3-phosphatidyltransferase (PGS1)
2. PGP(16:0/16:0) + water => phosphate + PG(16:0/16:0); enzyme: Phosphatidylglycerophosphatase GEP4, mitochondrial (GEP4)
3. PG(16:0/16:0) + CDP-DG(16:0/16:0) => Cytidine monophosphate + Hydrogen Ion + CL(14:1(11Z)/14:1(9Z)/14:1(11Z)/22:1(11Z)); enzyme: Cardiolipin synthase (CRD1)
4. CL(14:1(11Z)/14:1(9Z)/14:1(11Z)/22:1(11Z)) => 1-MLCL(0:0/16:0/16:0/16:0); enzyme: Cld1p (N1P9W4)
5. PA(14:1(11Z)/14:1(9Z)) + Hydrogen Ion + Cytidine triphosphate => Pyrophosphate + CDP-DG(14:1(11Z)/14:1(9Z)); enzyme: Phosphatidate cytidylyltransferase (CDS1), Phosphatidate cytidylyltransferase, mitochondrial (TAM41)
6. CDP-DG(14:1(11Z)/14:1(9Z)) + Glycerol 3-phosphate => PGP(16:0/16:0) + Hydrogen Ion + Cytidine monophosphate; enzyme: CDP-diacylglycerol--glycerol-3-phosphate 3-phosphatidyltransferase (PGS1)
7. 2-MLCL(16:0/16:0/16:0/0:0) => CL(14:1(11Z)/14:1(9Z)/14:1(11Z)/22:1(11Z)); enzyme: Taz1p (N1NWI7)